Glycine, serine, alanine, and threonine metabolism in Bifidobacterium animalis lactis BB-12
Subsystem of AGORA 1.03 Bifidobacterium animalis lactis BB-12, a genome-scale metabolic model of Bifidobacterium animalis lactis BB-12. It holds 14 reactions and 14 genes.

- L-2-amino-3-oxobutanoic acid + H+ => ammonioacetone + CO2 in the cytosol. L-2-amino-3-oxobutanoate decarboxylation (spontaneous) (EC 1.1.1.381), no gene assigned.
- L-aspartate(1-) + ATP => 4-Phospho-L-aspartate + ADP in the cytosol. aspartate kinase, irreversible, encoded by 552531.5.peg.1538 or (552531.5.peg.713 and 552531.5.peg.714).
- L-Aspartate 4-semialdehyde + NADP+ + phosphate <=> 4-Phospho-L-aspartate + H+ + NADPH in the cytosol. aspartate-semialdehyde dehydrogenase (EC 1.2.1.11), encoded by 552531.5.peg.715.
- S-Aminomethyldihydrolipoylprotein + 5,6,7,8-Tetrahydrofolate => Dihydrolipolprotein + 5,10-Methylenetetrahydrofolate + Ammonium in the cytosol. glycine cleavage complex (EC 2.1.2.10), encoded by 552531.5.peg.241.
- Dihydrolipolprotein + NAD+ => H+ + Lipoylprotein + NADH in the cytosol. glycine-cleavage complex (EC 1.8.1.4), encoded by (552531.5.peg.241) or (552531.5.peg.241).
- L-homoserine + NAD+ <=> L-Aspartate 4-semialdehyde + H+ + NADH in the cytosol. homoserine dehydrogenase (NADH), encoded by 552531.5.peg.287.
- L-homoserine + NADP+ <=> L-Aspartate 4-semialdehyde + H+ + NADPH in the cytosol. homoserine dehydrogenase (NADPH) (EC 1.1.1.3), encoded by 552531.5.peg.287.
- ATP + L-homoserine => ADP + H+ + O-phosphonato-L-homoserine(2-) in the cytosol. homoserine kinase (EC 2.7.1.39), encoded by 552531.5.peg.286 or 552531.5.peg.477.
- H2O + O-phosphonato-L-homoserine(2-) => phosphate + L-threonine in the cytosol. Threonine Synthase (EC 4.2.3.1), encoded by 552531.5.peg.1246.
- L-threonine => acetaldehyde + Glycine in the cytosol. Threonine aldolase, encoded by 552531.3.peg.1105.
- L-threonine => 2-Oxobutanoate + Ammonium in the cytosol. L-Threonine Deaminase (EC 4.3.1.19), encoded by 552531.3.peg.445.
- 3-Phospho-D-glycerate + NAD+ <=> 3-phosphonatooxypyruvate(3-) + H+ + NADH in the cytosol. 3-Phospho-D-glycerateNAD+ 2-oxidoreductase, encoded by 552531.3.peg.85.
- 3-phosphonatooxypyruvate(3-) + L-glutamate(1-) => 2-Oxoglutarate + O-Phospho-L-serine in the cytosol. Phosphoserine Transaminase (EC 2.6.1.52), encoded by 552531.3.peg.946.
- H2O + O-Phospho-L-serine => phosphate + L-serine in the cytosol. Phosphoserine Phosphatase (L-Serine) (EC 3.1.3.3), encoded by 552531.5.peg.1144.